One subsystem of AGORA2 Streptococcus mutans NN2025, a genome-scale metabolic model of Streptococcus mutans NN2025, version 2.01: 9 reactions and 12 genes.

- D-Arabinonate <=> 2-Dehydro-3-deoxy-D-xylonate + Water in the cytosol. D-Arabinonate hydro-lyase, encoded by WP_002270143.1.
- L-arabinitol + Nicotinamide adenine dinucleotide phosphate <=> L-arabinose + proton + Nicotinamide adenine dinucleotide phosphate - reduced in the cytosol. L-arabinitol:NADP oxidoreductase (EC 1.1.1.21), encoded by SMUNN2025_RS06070.
- L-arabinose <=> L-Ribulose in the cytosol. L-arabinose isomerase (EC 5.3.1.4), encoded by WP_002270695.1 or SMUNN2025_RS01580.
- D-ribose <=> D-ribulose in the cytosol. D ribose aldose ketose isomerase, encoded by SMUNN2025_RS07360.
- gamma-D-Galactonolactone + Water <=> D-Galactonate + proton in the cytosol. D-Galactono-1,4-lactone hydroxyacylhydrolase, encoded by WP_012997490.1.
- ATP + D-Galacturonate <=> ADP + D-Galacturonate 1-phosphate in the cytosol. ATP:D-galacturonate 1-phosphotransferase, encoded by WP_002262709.1.
- L-Ribulose 5-phosphate <=> L-Xylulose 5-phosphate in the cytosol. L-ribulose-5-phosphate 3-epimerase (EC 5.1.3.22, 5.-.-.-), encoded by 511691.3.1600_38.peg.
- L-Ribulose 5-phosphate <=> D-xylulose 5-phosphate(2-) in the cytosol. L-ribulose-phosphate 4-epimerase (EC 5.1.3.4), encoded by WP_012997945.1 or SMUNN2025_RS08635.
- aldehydo-D-xylose <=> D-xylulose in the cytosol. xylose isomerase (EC 5.3.1.5), encoded by SMUNN2025_RS08425 or WP_002278080.1.

Genes: WP_002270143.1, SMUNN2025_RS06070, WP_002270695.1, SMUNN2025_RS01580, SMUNN2025_RS07360, WP_012997490.1, WP_002262709.1, 511691.3.1600_38.peg, WP_012997945.1, SMUNN2025_RS08635, SMUNN2025_RS08425, WP_002278080.1

Subsystem: Pentose and glucuronate interconversions